Purine metabolism in Myxococcus stipitatus (strain DSM 14675 / JCM 12634 / Mx s8)
Subsystem of Path2Models BMID000000142476, a genome-scale metabolic model of Myxococcus stipitatus (strain DSM 14675 / JCM 12634 / Mx s8). It holds 85 reactions and 67 genes.
The model assigns no subsystems; reactions are grouped by the KEGG pathway of their KEGG reaction, so a group may be only a fragment of its pathway. Arrows are two-way because the pipeline did not curate directions.

- pyruvate + ATP ⇌ H(+) + ADP + phosphoenolpyruvate in the intracellular. ATP:pyruvate 2-O-phosphotransferase (EC 2.7.1.40), encoded by MYSTI_04459 or MYSTI_06919 or MYSTI_04430 or MYSTI_04789 or MYSTI_04803. KEGG R00200.
- H(+) + pyruvate + GTP ⇌ H(+) + GDP(2-) + phosphoenolpyruvate in the intracellular. GTP:pyruvate 2-O-phosphotransferase (EC 2.7.1.40), encoded by MYSTI_04459 or MYSTI_06919 or MYSTI_04430. KEGG R00430.
- thioredoxin + GDP(2-) ⇌ thioredoxin disulfide + H2O + dGDP in the intracellular. 2'-Deoxyguanosine 5'-diphosphate:oxidized-thioredoxin 2'-oxidoreductase (EC 1.17.4.1), encoded by MYSTI_03397 or MYSTI_05549 or MYSTI_05550. KEGG R02019.
- dGDP + ADP ⇌ ATP + dGMP(2-) in the intracellular. ATP:dGMP phosphotransferase (EC 2.7.4.12, 2.7.4.8), encoded by MYSTI_05162. KEGG R02090.
- H2O + dGMP(2-) ⇌ 2'-deoxyguanosine + phosphate in the intracellular. 2'-Deoxyguanosine 5'-monophosphate phosphohydrolase (EC 3.1.3.2, 3.1.3.31, 3.1.3.5, 3.1.3.6, 3.6.1.11), encoded by MYSTI_04936 or MYSTI_05889 or MYSTI_06140 or MYSTI_07032. KEGG R01968.
- guanine + 2-deoxy-alpha-D-ribose 1-phosphate(2-) ⇌ 2'-deoxyguanosine + phosphate in the intracellular. Deoxyguanosine:orthophosphate ribosyltransferase (EC 2.4.2.1, 2.4.2.4), encoded by MYSTI_02655. KEGG R01969.
- H2O + dGTP(3-) ⇌ H(+) + triphosphate(4-) + 2'-deoxyguanosine in the intracellular. dGTP triphosphohydrolase (EC 3.1.5.1), encoded by MYSTI_05668. KEGG R01856.
- H(+) + dGMP(2-) + ADP ⇌ ATP + 2'-deoxyguanosine in the intracellular. ATP:deoxyguanosine 5'-phosphotransferase (EC 2.7.1.113, 2.7.1.74), encoded by MYSTI_04936 or MYSTI_05889 or MYSTI_06140 or MYSTI_07032. KEGG R01967.
- H2O + dGTP(3-) ⇌ H(+) + diphosphate(3-) + dGMP(2-) in the intracellular. 2'-Deoxyguanosine 5'-triphosphate diphosphohydrolase (EC 3.5.4.25, 3.6.1.-, 3.6.1.19, 3.6.1.23, 3.6.1.55, 3.6.1.56), encoded by MYSTI_02293. KEGG R01855.
- H2O + L-glutamine zwitterion + 5-phosphoribosyl diphosphate ⇌ diphosphate(3-) + 5-phosphonato-D-ribosylaminium(1-) + L-glutamate in the intracellular. 5-phosphoribosylamine:diphosphate phospho-alpha-D-ribosyltransferase (glutamate-amidating) (EC 2.4.2.14), encoded by MYSTI_01146. KEGG R01072.
- H2O + 5'-xanthylate(2-) + ATP + L-glutamine zwitterion ⇌ 2 H(+) + diphosphate(3-) + GMP(3-) + AMP + L-glutamate in the intracellular. Xanthosine-5'-phosphate:L-glutamine amido-ligase (AMP-forming) (EC 6.3.4.1, 6.3.5.2), encoded by MYSTI_04084 or MYSTI_04144 or MYSTI_06223. KEGG R01231.
- H2O + ATP + L-glutamine zwitterion + N(2)-formyl-N(1)-(5-phospho-D-ribosyl)glycinamide(2-) ⇌ H(+) + 2-(Formamido)-N1-(5-prime-phosphoribosyl)acetamidine + ADP + L-glutamate + phosphate in the intracellular. 5'-Phosphoribosylformylglycinamide:L-glutamine amido-ligase (ADP-forming) (EC 6.3.5.3), encoded by MYSTI_02719. KEGG R04463.
- H(+) + ATP + 2-(Formamido)-N1-(5-prime-phosphoribosyl)acetamidine ⇌ H(+) + 5-amino-1-(5-phosphonato-D-ribosyl)imidazol-3-ium + ADP + phosphate in the intracellular. 2-(Formamido)-N1-(5-phosphoribosyl)acetamidine cyclo-ligase (ADP-forming) (EC 6.3.3.1), encoded by MYSTI_03107. KEGG R04208.
- 2 H(+) + 5-carboxylatoamino-1-(5-O-phosphonato-D-ribosyl)imidazole(3-) + ADP + phosphate ⇌ ATP + 5-amino-1-(5-phosphonato-D-ribosyl)imidazol-3-ium + bicarbonate in the intracellular. 5-amino-1-(5-phospho-D-ribosyl)imidazole:carbon-dioxide ligase (ADP-forming) (EC 6.3.4.18), encoded by MYSTI_02920. KEGG R07404.
- 2 H(+) + diphosphate(3-) + GMP(3-) + AMP ⇌ NH4(+) + 5'-xanthylate(2-) + ATP in the intracellular. Xanthosine-5'-phosphate:ammonia ligase (AMP-forming) (EC 6.3.4.1, 6.3.5.2), encoded by MYSTI_04084 or MYSTI_04144 or MYSTI_06223. KEGG R01230.
- H(+) + H2O + 2'-deoxyadenosine ⇌ NH4(+) + 2'-deoxyinosine in the intracellular. Deoxyadenosine aminohydrolase (EC 3.5.4.17, 3.5.4.4), encoded by MYSTI_01646 or MYSTI_01987 or MYSTI_03490. KEGG R02556.
- hypoxanthine + 2-deoxy-alpha-D-ribose 1-phosphate(2-) ⇌ phosphate + 2'-deoxyinosine in the intracellular. Deoxyinosine:orthophosphate ribosyltransferase (EC 2.4.2.1, 2.4.2.4), encoded by MYSTI_02655. KEGG R02748.
- H(+) + H2O + adenosine ⇌ NH4(+) + inosine in the intracellular. Adenosine aminohydrolase (EC 3.5.4.4), encoded by MYSTI_01646 or MYSTI_01987 or MYSTI_03490. KEGG R01560.
- inosine + phosphate ⇌ IMP(2-) + H2O in the intracellular. Inosine 5'-monophosphate phosphohydrolase (EC 3.1.3.1, 3.1.3.31, 3.1.3.5), encoded by MYSTI_04936 or MYSTI_05889 or MYSTI_06140 or MYSTI_07032. KEGG R01126.
- H(+) + IMP(2-) + L-aspartate(1-) + GTP ⇌ 2 H(+) + GDP(2-) + N(6)-(1,2-dicarboxylatoethyl)-AMP(4-) + phosphate in the intracellular. IMP:L-aspartate ligase (GDP-forming) (EC 6.3.4.4), encoded by MYSTI_03010. KEGG R01135.
- AMP + fumarate(2-) ⇌ N(6)-(1,2-dicarboxylatoethyl)-AMP(4-) in the intracellular. N6-(1,2-dicarboxyethyl)AMP AMP-lyase (fumarate-forming) (EC 4.3.2.2), encoded by MYSTI_02374. KEGG R01083.
- H(+) + GMP(3-) + ATP ⇌ GDP(2-) + ADP in the intracellular. ATP:GMP phosphotransferase (EC 2.7.4.8), encoded by MYSTI_05162. KEGG R00332.
- A 3'-phosphopolynucleotide + phosphate ⇌ GDP(2-) + A 3'-phosphopolynucleotide in the intracellular. polyribonucleotide:phosphate guanylyltransferase (EC 2.7.7.8), encoded by MYSTI_02368. KEGG R00439.
- A 3'-phosphopolynucleotide + phosphate ⇌ A 3'-phosphopolynucleotide + ADP in the intracellular. polyribonucleotide:phosphate adenylyltransferase (EC 2.7.7.8), encoded by MYSTI_02368. KEGG R00437.
- ATP + A 3'-phosphopolynucleotide ⇌ diphosphate(3-) + A 3'-phosphopolynucleotide in the intracellular. ATP:polynucleotide adenylyltransferase (EC 2.7.7.19, 2.7.7.48, 2.7.7.6), encoded by MYSTI_03539 or MYSTI_03540 or MYSTI_04610 or MYSTI_05379. KEGG R00435.
- A 3'-phosphopolynucleotide + GTP ⇌ diphosphate(3-) + A 3'-phosphopolynucleotide in the intracellular. GTP:RNA guanylyltransferase (DNA-directed) (EC 2.7.7.48, 2.7.7.6), encoded by MYSTI_03539 or MYSTI_03540 or MYSTI_04610 or MYSTI_05379. KEGG R00441.
- diphosphate(3-) + DNA ⇌ dATP + DNA in the intracellular. Deoxyadenosine 5'-triphosphate:DNA deoxynucleotidyltransferase (DNA-directed) (EC 2.7.7.7), encoded by MYSTI_00240 or MYSTI_02222 or MYSTI_03222 or MYSTI_03223 or MYSTI_03580 or MYSTI_06448. KEGG R00375.
- ATP + dADP ⇌ dATP + ADP in the intracellular. ATP:dADP phosphotransferase (EC 2.7.4.6), encoded by MYSTI_04430 or MYSTI_04459 or MYSTI_06919. KEGG R01137.
- pyruvate + dATP ⇌ H(+) + dADP + phosphoenolpyruvate in the intracellular. dATP:pyruvate 2-O-phosphotransferase (EC 2.7.1.40), encoded by MYSTI_04459 or MYSTI_06919 or MYSTI_04430. KEGG R01138.
- thioredoxin + ADP ⇌ thioredoxin disulfide + H2O + dADP in the intracellular. 2'-Deoxyadenosine 5'-diphosphate:oxidized-thioredoxin 2'-oxidoreductase (EC 1.17.4.1), encoded by MYSTI_03397 or MYSTI_05549 or MYSTI_05550. KEGG R02017.
- dADP + ADP ⇌ ATP + dAMP in the intracellular. ATP:dAMP phosphotransferase (EC 2.7.4.11, 2.7.4.3), encoded by MYSTI_04617. KEGG R01547.
- H2O + dAMP ⇌ 2'-deoxyadenosine + phosphate in the intracellular. 2'-Deoxyadenosine 5'-monophosphate phosphohydrolase (EC 3.1.3.5), encoded by MYSTI_04936 or MYSTI_05889 or MYSTI_06140 or MYSTI_07032. KEGG R02088.
- adenine + 2-deoxy-alpha-D-ribose 1-phosphate(2-) ⇌ 2'-deoxyadenosine + phosphate in the intracellular. Deoxyadenosine:orthophosphate ribosyltransferase (EC 2.4.2.1, 2.4.2.4), encoded by MYSTI_02655. KEGG R02557.
- H(+) + dAMP + ADP ⇌ ATP + 2'-deoxyadenosine in the intracellular. ATP:deoxyadenosine 5'-phosphotransferase (EC 2.7.1.74, 2.7.1.76), encoded by MYSTI_04936 or MYSTI_05889 or MYSTI_06140 or MYSTI_07032. KEGG R02089.
- pyruvate + dGTP(3-) ⇌ H(+) + dGDP + phosphoenolpyruvate in the intracellular. dGTP:pyruvate 2-O-phosphotransferase (EC 2.7.1.40), encoded by MYSTI_04459 or MYSTI_06919 or MYSTI_04430. KEGG R01858.
- H(+) + ATP + dGDP ⇌ dGTP(3-) + ADP in the intracellular. ATP:dGDP phosphotransferase (EC 2.7.4.6), encoded by MYSTI_04430 or MYSTI_04459 or MYSTI_06919. KEGG R01857.
- diphosphate(3-) + DNA ⇌ dGTP(3-) + DNA in the intracellular. Deoxyguanosine 5'-triphosphate:DNA deoxynucleotidyltransferase (DNA-directed) (EC 2.7.7.7), encoded by MYSTI_00240 or MYSTI_02222 or MYSTI_03222 or MYSTI_03223 or MYSTI_03580 or MYSTI_06448. KEGG R00376.
- adenine + 5-phosphoribosyl diphosphate ⇌ diphosphate(3-) + AMP in the intracellular. AMP:diphosphate phospho-D-ribosyltransferase (EC 2.4.2.7, 2.4.2.8), encoded by MYSTI_05917. KEGG R00190.
- hypoxanthine + 5-phosphoribosyl diphosphate ⇌ diphosphate(3-) + IMP(2-) in the intracellular. IMP:diphosphate phospho-D-ribosyltransferase (EC 2.4.2.8), encoded by MYSTI_05556. KEGG R01132.
- H(+) + NADH(2-) + 5'-xanthylate(2-) ⇌ IMP(2-) + H2O + NAD(+) in the intracellular. IMP:NAD+ oxidoreductase (EC 1.1.1.205), encoded by MYSTI_04142. KEGG R01130.
- H2O + ITP(3-) ⇌ H(+) + diphosphate(3-) + IMP(2-) in the intracellular. Inosine 5'-triphosphate pyrophosphohydrolase (EC 3.6.1.-, 3.6.1.19, 3.6.1.8), encoded by MYSTI_05199 or MYSTI_02293. KEGG R00720.
- IMP(2-) + H2O ⇌ 5-formamido-1-(5-phospho-D-ribosyl)imidazole-4-carboxamide(2-) in the intracellular. IMP 1,2-hydrolase (decyclizing) (EC 2.1.2.3, 3.5.4.10), encoded by MYSTI_03386. KEGG R01127.
- 10-formyltetrahydrofolate(2-) + 5-amino-1-(5-phospho-D-ribosyl)imidazole-4-carboxamide(2-) ⇌ 5-formamido-1-(5-phospho-D-ribosyl)imidazole-4-carboxamide(2-) + (6S)-5,6,7,8-tetrahydrofolate in the intracellular. 10-Formyltetrahydrofolate:5'-phosphoribosyl-5-amino-4-imidazolecarboxamide formyltransferase (EC 2.1.2.3), encoded by MYSTI_03386 or MYSTI_00170 or MYSTI_03106. KEGG R04560.
- ATP + 5-amino-1-(5-phospho-D-ribosyl)imidazole-4-carboxamide(2-) + formate ⇌ 5-formamido-1-(5-phospho-D-ribosyl)imidazole-4-carboxamide(2-) + ADP + phosphate in the intracellular. 5-formaminoimidazole-4-carboxamide-1-beta-D-ribofuranosyl 5'-monophosphate synthetase (EC 6.3.4.-), encoded by MYSTI_03386. KEGG R06975.
- H(+) + N(2)-formyl-N(1)-(5-phospho-D-ribosyl)glycinamide(2-) + (6S)-5,6,7,8-tetrahydrofolate ⇌ 10-formyltetrahydrofolate(2-) + N(1)-(5-phospho-D-ribosyl)glycinamide(1-) in the intracellular. 10-Formyltetrahydrofolate:5'-phosphoribosylglycinamide formyltransferase (EC 2.1.2.2), encoded by MYSTI_03106 or MYSTI_00170 or MYSTI_03386. KEGG R04325.
- H(+) + N(1)-(5-phospho-D-ribosyl)glycinamide(1-) + ADP + phosphate ⇌ glycine + ATP + 5-phosphonato-D-ribosylaminium(1-) in the intracellular. 5-Phospho-D-ribosylamine:glycine ligase (ADP-forming) (EC 6.3.4.13), encoded by MYSTI_03388. KEGG R04144.
- hypoxanthine + D-ribose 5-phosphate ⇌ IMP(2-) + H2O in the intracellular. 5'-Inosinate phosphoribohydrolase (EC 3.2.2.12), encoded by MYSTI_05556. KEGG R01128.
- 9H-xanthine + 5-phosphoribosyl diphosphate ⇌ diphosphate(3-) + 5'-xanthylate(2-) in the intracellular. XMP:pyrophosphate phosphoribosyltransferase (EC 2.4.2.22, 2.4.2.8), encoded by MYSTI_05556. KEGG R02142.
- guanine + 5-phosphoribosyl diphosphate ⇌ diphosphate(3-) + GMP(3-) in the intracellular. GMP:diphosphate 5-phospho-alpha-D-ribosyltransferase (EC 2.4.2.22, 2.4.2.7, 2.4.2.8), encoded by MYSTI_05556 or MYSTI_05917. KEGG R01229.
- guanosine + phosphate ⇌ GMP(3-) + H2O in the intracellular. Guanosine 5'-monophosphate phosphohydrolase (EC 3.1.3.1, 3.1.3.2, 3.1.3.25, 3.1.3.31, 3.1.3.5, 3.1.3.6, 3.6.1.11), encoded by MYSTI_04936 or MYSTI_05889 or MYSTI_06140 or MYSTI_07032. KEGG R01227.
- H2O + GTP ⇌ H(+) + diphosphate(3-) + GMP(3-) in the intracellular. GTP diphosphohydrolase (diphosphate-forming) (EC 3.5.4.25, 3.6.1.19, 3.6.1.55, 3.6.1.8, 3.6.1.9), encoded by MYSTI_05199 or MYSTI_02293. KEGG R00426.
- H(+) + ATP + sulfate ⇌ diphosphate(3-) + adenosine 5'-phosphosulfate in the intracellular. ATP:sulfate adenylyltransferase (EC 2.7.7.4), encoded by MYSTI_02682 or MYSTI_02683 or MYSTI_04481 or MYSTI_04482. KEGG R00529.
- H(+) + 3'-phosphoadenosine-5'-phosphosulfate + ADP ⇌ adenosine 5'-phosphosulfate + ATP in the intracellular. ATP:adenylylsulfate 3'-phosphotransferase (EC 2.7.1.25), encoded by MYSTI_02682 or MYSTI_03866 or MYSTI_04480 or MYSTI_04481 or MYSTI_02759. KEGG R00509.
- H(+) + diphosphate(3-) + 5'-xanthylate(2-) ⇌ XTP(3-) + H2O in the intracellular. XTP pyrophosphohydrolase (EC 3.6.1.-, 3.6.1.19), encoded by MYSTI_02293. KEGG R02720.
- H2O + ATP ⇌ H(+) + diphosphate(3-) + AMP in the intracellular. ATP diphosphohydrolase (diphosphate-forming) (EC 3.6.1.8, 6.5.1.1, 6.5.1.3), encoded by MYSTI_05199. KEGG R00087.
- dITP + H2O ⇌ H(+) + diphosphate(3-) + dIMP in the intracellular. 2'-Deoxyinosine-5'-triphosphate pyrophosphohydrolase (EC 3.6.1.-, 3.6.1.19), encoded by MYSTI_02293. KEGG R03531.
- 5-phosphoribosyl diphosphate + 5-amino-4-imidazolecarboxyamide ⇌ diphosphate(3-) + 5-amino-1-(5-phospho-D-ribosyl)imidazole-4-carboxamide(2-) in the intracellular. 1-(5'-Phosphoribosyl)-5-amino-4-imidazolecarboxamide:pyrophosphate phosphoribosyltransferase (EC 2.4.2.7), encoded by MYSTI_05917. KEGG R04378.
- (2S)-2-[5-amino-1-(5-O-phosphonato-beta-D-ribosyl)imidazole-4-carboxamido]succinate ⇌ 5-amino-1-(5-phospho-D-ribosyl)imidazole-4-carboxamide(2-) + fumarate(2-) in the intracellular. 1-(5'-Phosphoribosyl)-5-amino-4-(N-succinocarboxamide)-imidazole AMP-lyase (EC 4.3.2.2), encoded by MYSTI_02374. KEGG R04559.
- H2O + 5'-xanthylate(2-) ⇌ xanthosine + phosphate in the intracellular. Xanthosine 5'-phosphate phosphohydrolase (EC 3.1.3.5), encoded by MYSTI_04936 or MYSTI_05889 or MYSTI_06140 or MYSTI_07032. KEGG R02719.
- 9H-xanthine + alpha-D-ribose 1-phosphate(2-) ⇌ xanthosine + phosphate in the intracellular. Xanthosine:orthophosphate ribosyltransferase (EC 2.4.2.-, 2.4.2.1), encoded by MYSTI_02655. KEGG R02297.
- H2O + hypoxanthine + NAD(+) ⇌ H(+) + NADH(2-) + 9H-xanthine in the intracellular. hypoxanthine:NAD+ oxidoreductase (EC 1.1.1.204, 1.17.1.4), encoded by MYSTI_03638. KEGG R01768.
- H(+) + NADH(2-) + 7,9-dihydro-1H-purine-2,6,8(3H)-trione ⇌ 9H-xanthine + H2O + NAD(+) in the intracellular. xanthine:NAD+ oxidoreductase (EC 1.1.1.204, 1.17.1.4), encoded by MYSTI_03638. KEGG R02103.
- H2O + hypoxanthine + dioxygen ⇌ 9H-xanthine + hydrogen peroxide in the intracellular. Hypoxanthine:oxygen oxidoreductase (EC 1.17.1.4, 1.17.3.2, 1.2.3.11), encoded by MYSTI_03638. KEGG R01769.
- hydrogen peroxide + 7,9-dihydro-1H-purine-2,6,8(3H)-trione ⇌ 9H-xanthine + H2O + dioxygen in the intracellular. Xanthine:oxygen oxidoreductase (EC 1.17.3.2), encoded by MYSTI_03638. KEGG R02107.
- H(+) + GTP + ADP ⇌ ATP + GDP(2-) in the intracellular. ATP:GDP phosphotransferase (EC 2.7.4.6, 2.7.4.8), encoded by MYSTI_04430 or MYSTI_04459 or MYSTI_06919. KEGG R00330.
- hypoxanthine + alpha-D-ribose 1-phosphate(2-) ⇌ inosine + phosphate in the intracellular. inosine:phosphate alpha-D-ribosyltransferase (EC 2.4.2.1, 2.4.2.15, 2.4.2.44), encoded by MYSTI_02655. KEGG R01863.
- H(+) + AMP + 5-phosphoribosyl diphosphate ⇌ ATP + D-ribose 5-phosphate in the intracellular. ATP:D-ribose-5-phosphate diphosphotransferase (EC 2.7.6.1), encoded by MYSTI_05561 or MYSTI_07749. KEGG R01049.
- alpha-D-ribose 1-phosphate(2-) ⇌ D-ribose 5-phosphate in the intracellular. D-Ribose 1,5-phosphomutase (EC 5.4.2.2, 5.4.2.7), encoded by MYSTI_05377 or MYSTI_07120. KEGG R01057.
- H2O + ADP-D-ribose ⇌ 2 H(+) + AMP + D-ribose 5-phosphate in the intracellular. ADP-ribose ribophosphohydrolase (EC 3.6.1.-, 3.6.1.13, 3.6.1.21, 3.6.1.53), encoded by MYSTI_03063. KEGG R01054.
- H(+) + (2S)-2-[5-amino-1-(5-O-phosphonato-beta-D-ribosyl)imidazole-4-carboxamido]succinate + ADP + phosphate ⇌ ATP + L-aspartate(1-) + 5-amino-1-(5-phosphonato-D-ribosyl)imidazole-4-carboxylate in the intracellular. 1-(5-Phosphoribosyl)-5-amino-4-carboxyimidazole:L-aspartate ligase (ADP-forming) (EC 6.3.2.6), encoded by MYSTI_02375. KEGG R04591.
- 5-amino-1-(5-phosphonato-D-ribosyl)imidazole-4-carboxylate ⇌ 5-carboxylatoamino-1-(5-O-phosphonato-D-ribosyl)imidazole(3-) in the intracellular. 5-carboxyamino-1-(5-phospho-D-ribosyl)imidazole carboxymutase (EC 5.4.99.18), encoded by MYSTI_02921. KEGG R07405.
- ATP + ADP ⇌ ATP + ADP in the intracellular. ATP:ADP phosphatransferase (EC 2.4.2.12, 2.7.4.6, 3.6.4.10), encoded by MYSTI_04430 or MYSTI_04459 or MYSTI_06919. KEGG R00124.
- AMP + ATP ⇌ 2 ADP in the intracellular. ATP:AMP phosphotransferase (EC 2.7.4.3), encoded by MYSTI_04617. KEGG R00127.
- H(+) + ATP + IDP ⇌ ITP(3-) + ADP in the intracellular. ATP:IDP phosphotransferase (EC 2.7.4.6), encoded by MYSTI_04430. KEGG R00722.
- 2 H(+) + guanosine 3',5'-bis(diphosphate) + phosphate ⇌ H(+) + guanosine 3'-diphosphate 5'-triphosphate + H2O in the intracellular. guanosine 3'-diphosphate 5'-triphosphate 5'-phosphohydrolase (EC 3.6.1.11, 3.6.1.40), encoded by MYSTI_06345 or MYSTI_06941. KEGG R03409.
- H(+) + AMP + guanosine 3'-diphosphate 5'-triphosphate ⇌ ATP + GTP in the intracellular. ATP:GTP 3'-diphosphotransferase (EC 2.7.6.5), encoded by MYSTI_04742. KEGG R00429.
- H2O + 2',3'-cyclic GMP ⇌ H(+) + 3'-GMP in the intracellular. 2',3'-Cyclic GMP 3'-nucleotidohydrolase (EC 3.1.4.16), encoded by MYSTI_05716. KEGG R05135.
- H2O + 2',3'-cyclic AMP ⇌ H(+) + 3'-AMP in the intracellular. 2',3'-Cyclic AMP 3'-nucleotidohydrolase (EC 3.1.4.16), encoded by MYSTI_05716. KEGG R03537.
- H2O + ATP ⇌ H(+) + ADP + phosphate in the intracellular. ATP phosphohydrolase (EC 3.6.3.6), encoded by MYSTI_05199. KEGG R00086.
- dIDP + ATP ⇌ dITP + ADP in the intracellular. ATP:dIDP phosphotransferase (EC 2.7.4.6), encoded by MYSTI_04430. KEGG R03530.
- H(+) + AMP + ADP ⇌ adenosine + ATP in the intracellular. ATP:adenosine 5'-phosphotransferase (EC 2.7.1.20, 2.7.1.74), encoded by MYSTI_04936 or MYSTI_05889 or MYSTI_06140 or MYSTI_07032. KEGG R00185.
- adenosine + phosphate ⇌ AMP + H2O in the intracellular. Adenosine 5'-monophosphate phosphohydrolase (EC 3.1.3.1, 3.1.3.2, 3.1.3.31, 3.1.3.5, 3.1.3.6, 3.6.1.11, 3.6.1.5, 3.6.1.9), encoded by MYSTI_04936 or MYSTI_05889 or MYSTI_06140 or MYSTI_07032. KEGG R00183.
- adenosine + phosphate ⇌ adenine + alpha-D-ribose 1-phosphate(2-) in the intracellular. Adenosine:phosphate alpha-D-ribosyltransferase (EC 2.4.2.1, 2.4.2.28), encoded by MYSTI_02655. KEGG R01561.
- H2O + adenosine ⇌ adenine + beta-D-ribose in the intracellular. Adenosine ribohydrolase (EC 3.2.2.1, 3.2.2.7, 3.2.2.8), encoded by MYSTI_02655. KEGG R01245.
- guanine + alpha-D-ribose 1-phosphate(2-) ⇌ guanosine + phosphate in the intracellular. guanosine:phosphate alpha-D-ribosyltransferase (EC 2.4.2.1, 2.4.2.15), encoded by MYSTI_02655. KEGG R02147.

Genes: MYSTI_04459, MYSTI_06919, MYSTI_04430, MYSTI_04789, MYSTI_04803, MYSTI_05561, MYSTI_07749, MYSTI_05377, MYSTI_07120, MYSTI_03397, MYSTI_05549, MYSTI_05550, MYSTI_01146, MYSTI_03388, MYSTI_03106, MYSTI_00170, MYSTI_03386, MYSTI_03107, MYSTI_02374, MYSTI_02375, MYSTI_02368, MYSTI_03539, MYSTI_03540, MYSTI_04610, MYSTI_05379, MYSTI_00240, MYSTI_02222, MYSTI_03222, MYSTI_03223, MYSTI_03580, MYSTI_06448, MYSTI_04617, MYSTI_03010, MYSTI_04936, MYSTI_05889, MYSTI_06140, MYSTI_07032, MYSTI_05917, MYSTI_01646, MYSTI_01987, MYSTI_03490, MYSTI_02655, MYSTI_04142, MYSTI_04084, MYSTI_04144, MYSTI_06223, MYSTI_05556, MYSTI_05162, MYSTI_06345, MYSTI_06941, MYSTI_04742, MYSTI_02682, MYSTI_02683, MYSTI_04481, MYSTI_04482, MYSTI_03866, MYSTI_04480, MYSTI_02759, MYSTI_03638, MYSTI_02719, MYSTI_05199, MYSTI_02293, MYSTI_05716, MYSTI_05668, MYSTI_03063, MYSTI_02920, MYSTI_02921